Opitutus_sp_GAS368 (AuReMe/HoloInteract): superpathway of glucose and xylose degradation
Organism: Opitutus sp. GAS368
6 reactions and 6 genes.

1. phosphopyruvate hydratase (2PGADEHYDRAT-RXN)
   2-phospho-D-glycerate <=> phosphoenolpyruvate + H2O  (cytosol)
   Genes: BLU29_RS00160

2. pyruvate kinase (PEPDEPHOS-RXN)
   H+ + phosphoenolpyruvate + ADP => pyruvate + ATP  (cytosol)
   Genes: BLU29_RS04520

3. transketolase (2TRANSKETO-RXN)
   D-erythrose 4-phosphate + D-xylulose 5-phosphate <=> β-D-fructofuranose 6-phosphate + D-glyceraldehyde 3-phosphate  (cytosol)
   Genes: BLU29_RS00420

4. type I glyceraldehyde-3-phosphate dehydrogenase (GAPOXNPHOSPHN-RXN)
   D-glyceraldehyde 3-phosphate + phosphate + NAD+ <=> H+ + 3-phospho-D-glyceroyl phosphate + NADH  (cytosol)
   Genes: BLU29_RS01220

5. phosphoglycerate kinase (PHOSGLYPHOS-RXN)
   3-phospho-D-glycerate + ATP <=> 3-phospho-D-glyceroyl phosphate + ADP  (cytosol)
   Genes: BLU29_RS18485

6. 2,3-bisphosphoglycerate-independent phosphoglycerate mutase (3PGAREARR-RXN)
   2-phospho-D-glycerate <=> 3-phospho-D-glycerate  (cytosol)
   Genes: BLU29_RS00700